filtered-Reactions.tbl (DriesClose/Validation-PaRMMoSaHN): 6-hydroxymethyl-dihydropterin diphosphate biosynthesis III (Chlamydia)
Organism: an organism or community that the file does not name
3 reactions and 2 genes.

reaction | equation | compartment | EC | gene rule | PMID
rxn00300_c0: GTP 7,8-8,9-dihydrolase (diphosphate-forming) | 3 H2O + GTP → PPi + 3 H+ + Formate + 2,5-Diamino-6-(5'-phosphoribosylamino)-4-pyrimidineone | cytosol | 3.5.4.25 | MAHDIM_06030 | -
rxn02503_c0: ATP:2-amino-4-hydroxy-6-hydroxymethyl-7,8-dihydropteridine 6'-pyrophosphotransferase | ATP + 6-hydroxymethyl dihydropterin → H+ + AMP + 2-Amino-4-hydroxy-6-hydroxymethyl-7-8-dihydropteridinediphosphate | cytosol | 2.7.6.3 | MAHDIM_06575 | -
rxn45543_c0: 2-amino-4-hydroxy-6-hydroxymethyldihydropteridine diphosphokinase | ATP + 2-amino-6-[1-hydroxyethyl]-7-methyl-7,8-dihydropterin → 2 H+ + AMP + [1-(2-amino-7-methyl-4-oxo-7,8-dihydro-3H-pteridin-6-yl)]ethyl diphosphate | cytosol | 2.7.6.3 | MAHDIM_06575 | -